One subsystem of KG9_re.fbamodel (YunliEricHsieh/IMIC), a genome-scale metabolic model of an organism or community that the file does not name: 17 reactions and 16 genes.
The model file names no subsystems; reactions are grouped by the subsystem or pathway that their identifiers have in BiGG, VMH, KEGG or MetaCyc, so a group may be only a fragment of its pathway.

1. NADPH:NAD+ oxidoreductase (B-specific), EC 1.6.1.1, 1.6.1.2, 1.6.1.3
   NAD + NADPH → NADH + NADP  (cytosol)
   Genes: gene-HLX52_02320

2. ATP:NAD+ 2'-phosphotransferase, EC 2.7.1.23
   ATP + NAD ⇌ NADP + ADP + H+  (cytosol)
   Genes: gene-HLX52_05695

3. NAD+ phosphohydrolase, EC 3.6.1.22, 3.6.1.9
   H2O + NAD → AMP + 2 H+ + Nicotinamide ribonucleotide  (cytosol)
   Genes: gene-HLX52_12160

4. Nicotinamide ribonucleotide phosphohydrolase, EC 3.1.3.5
   H2O + Nicotinamide ribonucleotide → Phosphate + N-Ribosylnicotinamide  (cytosol)
   Genes: gene-HLX52_09285 or gene-HLX52_06935

5. N-Ribosylnicotinamide:orthophosphate ribosyltransferase, EC 2.4.2.1
   Phosphate + N-Ribosylnicotinamide ⇌ H+ + Nicotinamide + Ribose 1-phosphate  (cytosol)
   Genes: gene-HLX52_03095

6. Nicotinamide amidohydrolase, EC 3.5.1.19, 3.5.1.4
   H2O + Nicotinamide → NH3 + Niacin  (cytosol)
   Genes: gene-HLX52_03425

7. nicotinic acid mononucleotide pyrophosphorylase, EC 2.4.2.11, 6.3.4.21
   H2O + ATP + PRPP + Niacin → ADP + Phosphate + PPi + H+ + Nicotinate ribonucleotide  (cytosol)
   Genes: gene-HLX52_03430

8. Nicotinate D-ribonucleotide phosphohydrolase, EC 3.1.3.5
   H2O + Nicotinate ribonucleotide → Phosphate + Nicotinate D-ribonucleoside  (cytosol)
   Genes: gene-HLX52_06935 or gene-HLX52_09285 or (gene-HLX52_12440 and gene-HLX52_11390 and gene-HLX52_06935)

9. Nicotinate D-ribonucleoside:orthophosphate ribosyltransferase, EC 2.4.2.1
   Phosphate + Nicotinate D-ribonucleoside ⇌ H+ + Niacin + Ribose 1-phosphate  (cytosol)
   Genes: gene-HLX52_03095

10. Nicotinate D-ribonucleotide:diphosphate phosphoribosyltransferase, EC 2.4.2.11
   PPi + Nicotinate ribonucleotide ⇌ PRPP + Niacin  (cytosol)
   Genes: gene-HLX52_03430

11. Nicotinate-nucleotide:pyrophosphate phosphoribosyltransferase (carboxylating), EC 2.4.2.19
   H+ + PRPP + Quinolinate → CO2 + PPi + Nicotinate ribonucleotide  (cytosol)
   Genes: gene-HLX52_01630

12. Nicotinamide-D-ribonucleotide amidohydrolase, EC 3.5.1.42
   H2O + Nicotinamide ribonucleotide ⇌ NH3 + Nicotinate ribonucleotide  (cytosol)
   Genes: gene-HLX52_06965

13. ATP:nicotinamide-nucleotide adenylyltransferase, EC 2.7.7.1, 2.7.7.18
   ATP + Nicotinate ribonucleotide ⇌ PPi + Deamido-NAD  (cytosol)
   Genes: gene-HLX52_05895

14. deamido-NAD+:ammonia ligase (AMP-forming), EC 6.3.1.5, 6.3.5.1
   ATP + NH3 + Deamido-NAD → NAD + PPi + AMP + 2 H+  (cytosol)
   Genes: gene-HLX52_00040

15. ATP:nicotinamide-nucleotide adenylyltransferase, EC 2.7.7.1, 2.7.7.18
   ATP + Nicotinamide ribonucleotide → NAD + PPi  (cytosol)
   Genes: gene-HLX52_05895

16. L-aspartate:oxygen oxidoreductase, EC 1.4.3.16
   O2 + L-Aspartate → H2O2 + H+ + Iminoaspartate  (cytosol)
   Genes: gene-HLX52_06590

17. glycerone phosphate:iminosuccinate alkyltransferase (cyclizing), EC 2.5.1.72
   Glycerone-phosphate + Iminoaspartate → 2 H2O + Phosphate + Quinolinate  (cytosol)
   Genes: gene-HLX52_05220

Subsystem: Nicotinate and nicotinamide metabolism